One subsystem of S57_minglc_871_04-11-2021 (andreas-wagner-uzh/community-assembly-2022), a genome-scale metabolic model of an organism or community that the file does not name: 5 reactions.
The model file names no subsystems; reactions are grouped by the subsystem or pathway that their identifiers have in BiGG, VMH, KEGG or MetaCyc, so a group may be only a fragment of its pathway.

1. D-Xylulose 5-phosphate D-glyceraldehyde-3-phosphate-lyase
   Phosphate + D-Xylulose5-phosphate => H2O + Glyceraldehyde3-phosphate + actp  (cytosol)

2. Sedoheptulose-7-phosphate:D-glyceraldehyde-3-phosphate
   Glyceraldehyde3-phosphate + s7p <=> D-fructose-6-phosphate + D-Erythrose4-phosphate  (cytosol)

3. 2-dehydro-3-deoxy-D-gluconate D-glyceraldehyde-lyase (pyruvate-forming)
   2ddglcn <=> Pyruvate + glyald  (cytosol)

4. D-glucose:NADP+ 1-oxidoreductase
   NADP + D-Glucose <=> NADPH + H+ + Gluconolactone  (cytosol)

5. D-Glucono-1,5-lactone lactonohydrolase
   H2O + Gluconolactone => glcn  (cytosol)

Subsystem: Pentose phosphate pathway